Biosynthesis of various plant secondary metabolites - Staphylococcus aureus subsp. aureus JKD6008 (MRSA/VISA)
KEGG pathway suk00999
Organism: Staphylococcus aureus subsp. aureus JKD6008 (MRSA/VISA) (Prokaryotes > Bacteria > Bacilli > Staphylococcus)
Derived from the reference map by orthology, which does not show that the pathway is active here.
Class: Metabolism > Biosynthesis of other secondary metabolites

## Reactions
* L-Methionine => S-Adenosyl-L-methionine. Orthophosphate + Diphosphate + S-Adenosyl-L-methionine <=> ATP + L-Methionine + H2O (R00177, EC 2.5.1.6). Catalysed by S-adenosylmethionine synthetase: metK (SAA6008_01765).
* 3-Dehydroshikimate => 3,5-Dehydroshikimate. 3-Dehydroshikimate + NADP+ <=> 3,5-Dehydroshikimate + NADPH + H+ (R12885, EC 1.1.1.25). Catalysed by shikimate dehydrogenase: aroE (SAA6008_01566).
